reduced_model_S1 (LewisLabUCSD/iCHO3K), a genome-scale metabolic model of an organism or community that the file does not name: subsystems with one or two reactions

METHIONINE METABOLISM
- H+ + h2o + o2 + l-methionine <-> ammonium + hydrogen peroxide + 4-methylthio-2-oxobutanoate in the cytosol. GAUGE-R00648, encoded by LOC100753207 or Znf692 or Il4i1.

PENTOSE AND GLUCURONATE INTERCONVERSIONS
- NADP+ + xylitol c5h12o5 -> H+ + NADPH + aldehydo-d-xylose in the cytosol. xylitol reductase (EC 1.1.1.21, 1.1.1.307), encoded by Akr1b1 or Akr1b8.

GLYCAN AND GLYCOSAMINOGLYCAN METABOLISM
- 4 h2o + hyaluronan -> 2 n-acetyl-d-glucosamine + 2 d-glucuronate in the lysosome. Hyaluronidase, encoded by Hyal4 or Hyal3 or Hyal2 or Hyal1.
- 4 h2o + hyaluronan -> 2 n-acetyl-d-glucosamine + 2 d-glucuronate in the extracellular space. Hyaluronidase, extracellular, encoded by Hyal4 or Hyal3 or Hyal2 or Hyal1.

ASCORBATE AND ALDARATE METABOLISM
- NADPH + dehydroascorbate -> NADP+ + l-ascorbate in the cytosol. dehydroascorbate reductase, encoded by Glrx or Glrx2 or Gsto1.
- 2 reduced glutathione + dehydroascorbate -> oxidized glutathione + l-ascorbate in the cytosol. Glutathione dehydrogenase (dehydroascorbate reductase) (EC 1.8.5.1), encoded by Gsto1.

VITAMIN D METABOLISM
- H+ + o2 + NADPH + calciol; (+)-vitamin d3 -> h2o + NADP+ + 25-hydroxyvitamin d3 in the cytosol. Vitamin D3 25-hydroxylase (EC 1.14.13.159), encoded by LOC100772751.
- H+ + o2 + NADPH + 25-hydroxyvitamin d3 -> h2o + NADP+ + 1-alpha,25-dihydroxyvitamin d3 in the cytosol. 1-alpha hydroxylation of 25-hydroxy vitamin D, encoded by LOC100751280 or LOC100760414.

LIMONENE AND PINENE DEGRADATION
- H+ + o2 + NADPH + limnen c -> h2o + NADP+ + perillyl alcohol in the cytosol. cytochrome P450 2C9 (EC 1.14.13.49), encoded by (LOC100754462 or LOC100754177 or LOC100753681) and Por.

AMINO ACID DERIVATIVE
- o2 + 2 n-(omega)-hydroxyarginine <-> 2 l-citrulline + 2 nitric oxide in the cytosol. N-(omega)-Hydroxyarginine,NADPH:oxygen oxidoreductase (nitric-oxide-forming), encoded by LOC100752211 or LOC103158988 or LOC100773531.

CYSTEINE METABOLISM
- H+ + sulfite + mercaptopyruvate -> pyruvate + hydroxidodioxidosulfidosulfate(1-) in the cytosol. 3-mercaptopyruvate sulfurtransferase, encoded by Mpst.

FATTY ACID OXIDATION
- h2o + CoA + NAD+ + FAD + pentadecanoyl coenzyme a -> acetyl-coa + H+ + NADH + FADH2 + c13:0 fatty acyl-coa in the mitochondrion. Beta oxidation of long chain fatty acid (odd chain), encoded by Acadvl and Hadha and Hadhb.